One subsystem of SRR9222138.asm1 (Gibbons-Lab/2021_microbiome_course_data), a genome-scale metabolic model of an organism or community that the file does not name: 27 reactions and 19 genes.
The model file names no subsystems; reactions are grouped by the subsystem or pathway that their identifiers have in BiGG, VMH, KEGG or MetaCyc, so a group may be only a fragment of its pathway.

1. Acireductone dioxygenase, EC 1.13.11.54
   1,2-Dihydroxy-5-(methylthio)pent-1-en-3-one + O2 → 4-Methylthio-2-oxobutanoate + Formate + H+  (cytosol)
   Rhea 24504, 24505; KEGG R07364; MetaNetX MNXR95227

2. Methionine transaminase, EC 2.6.1.5, 2.6.1.57
   4-Methylthio-2-oxobutanoate + L-Glutamate ⇌ 2-Oxoglutarate + H+ + L-Methionine  (cytosol)
   Genes: k141_61_28
   Rhea 25796, 25797; KEGG R07396; MetaNetX MNXR95923

3. Methionine adenosyltransferase, EC 2.5.1.6
   ATP + H2O + L-Methionine → S-Adenosyl-L-methionine + Phosphate + Diphosphate  (cytosol)
   Genes: k141_54_39 or (k141_54_39 and k141_77_58)
   Rhea 21080, 21081; KEGG R00177; MetaNetX MNXR101407

4. Cytosine 5 methyltransferase, EC 2.1.1.37
   S-Adenosyl-L-methionine + Cytosine ⇌ 5-Methylcytosine + S-Adenosyl-L-homocysteine + H+  (cytosol)
   Genes: k141_61_11 or k141_82_282
   MetaNetX MNXR97062

5. S-adenosylhomocysteine nucleosidase, EC 3.2.2.9
   S-Adenosyl-L-homocysteine + H2O → Adenine + S-Ribosyl-L-homocysteine  (cytosol)
   Genes: k141_128_46
   Rhea 17805, 17806; KEGG R00194; MetaNetX MNXR95625

6. Adenosylhomocysteinase, EC 3.3.1.1
   S-Adenosyl-L-homocysteine + H2O ⇌ Adenosine + L-Homocysteine  (cytosol)
   Genes: k141_99_80
   Rhea 21708, 21709; KEGG R00192; MetaNetX MNXR95492

7. Cystathionine beta synthase, EC 4.2.1.22
   L-Homocysteine + L-Serine → L-Cystathionine + H2O  (cytosol)
   Genes: k141_101_18
   Rhea 10112, 10113; KEGG R01290; MetaNetX MNXR97019

8. Cystathionine g lyase, EC 4.4.1.1
   L-Cystathionine + H2O → 2-Oxobutanoate + L-Cysteine + Ammonium  (cytosol)
   Genes: k141_105_80 or k141_77_30
   Rhea 14005, 14006; KEGG R01001; MetaNetX MNXR97012

9. Metb1 (rev), EC 2.5.1.48
   O Acetyl L homoserine + L-Cysteine ⇌ Acetate + L-Cystathionine + H+  (cytosol)
   Genes: k141_77_30
   Rhea 30931, 30932; KEGG R03217; MetaNetX MNXR95637

10. HCYSS2
   Acetate + H+ + L-Homocysteine + Sulfite + Oxidized thioredoxin → O Acetyl L homoserine + Reduced thioredoxin + Thiosulfate  (cytosol)
   Genes: k141_77_30

11. O acetylhomoserine  thiol  lyase, EC 2.5.1.49
   O Acetyl L homoserine + Methanethiol → Acetate + H+ + L-Methionine  (cytosol)
   Genes: k141_77_30 or (k141_101_18 and k141_105_80)
   Rhea 10048, 10049; KEGG R00651; MetaNetX MNXR95634

12. Methionine g lyase, EC 4.4.1.11
   H2O + L-Methionine → 2-Oxobutanoate + Methanethiol + Ammonium  (cytosol)
   Genes: k141_105_80 or k141_77_30
   Rhea 23800, 23801; KEGG R00654; MetaNetX MNXR101474

13. Methionine oxidation (spontaneous)
   Hydrogen peroxide + L-Methionine → H2O + L-Methionine Sulfoxide  (cytosol)
   Genes: none (spontaneous)
   MetaNetX MNXR101479

14. L-methionine-S-oxide reductase, EC 1.8.4.13, 1.8.4.14
   L-Methionine Sulfoxide + Reduced thioredoxin → H2O + L-Methionine + Oxidized thioredoxin  (cytosol)
   Genes: k141_129_147 or k141_61_36 or (k141_139_60 and k141_61_36)
   KEGG R02025; MetaNetX MNXR101484

15. Methionine oxidation 2 (spontaneous)
   Hydrogen peroxide + L-Methionine → H2O + L-methionine-R-sulfoxide  (cytosol)
   Genes: none (spontaneous)
   MetaNetX MNXR138590

16. L-methionine-R-sulfoxide reductase, EC 1.8.4.14
   L-methionine-R-sulfoxide + Reduced thioredoxin → H2O + L-Methionine + Oxidized thioredoxin  (cytosol)
   Genes: k141_129_147 or k141_61_36 or (k141_129_147 and k141_61_36) or (k141_139_60 and k141_61_36)
   KEGG R07608; MetaNetX MNXR138594

17. MS_1
   L-Homocysteine + 5 Methyltetrahydropteroyltri L glutamate C25H36N8O12 ⇌ Tetrahydropteroyltri L glutamate C24H34N8O12 + L-Methionine  (cytosol)
   Genes: k141_85_91

18. O acetylhomoserine  thiol  lyase, EC 2.5.1.49
   O Acetyl L homoserine + Hydrogen sulfide → Acetate + H+ + L-Homocysteine  (cytosol)
   Genes: k141_105_80 or k141_77_30
   Rhea 27822, 27823; KEGG R01287; MetaNetX MNXR95631

19. Homocysteine S-methyltransferase, EC 2.1.1.10
   S-Adenosyl-L-methionine + L-Homocysteine → S-Adenosyl-L-homocysteine + H+ + L-Methionine  (cytosol)
   Genes: k141_119_10 or k141_77_75
   Rhea 21820, 21821; KEGG R00650; MetaNetX MNXR100577

20. Methionine synthase, EC 2.1.1.13
   5-Methyltetrahydrofolate + L-Homocysteine → H+ + L-Methionine + 5,6,7,8-Tetrahydrofolate  (cytosol)
   Genes: k141_119_10
   Rhea 11172, 11173; KEGG R00946; MetaNetX MNXR101481

21. O succinylhomoserine lyase  H2S, EC 2.5.1.-, 2.5.1.48
   Hydrogen sulfide + O-Succinyl-L-homoserine ⇌ L-Homocysteine + Succinate + H+  (cytosol)
   Genes: k141_105_80 or k141_77_30
   Rhea 27826, 27827; KEGG R01288; MetaNetX MNXR104382

22. O-succinylhomoserine lyase (H2S), EC 2.5.1.-, 2.5.1.48
   Hydrogen sulfide + O-Succinyl-L-homoserine ⇌ H+ + L-Homocysteine + Succinate  (cytosol)
   Genes: k141_105_80 or k141_77_30
   Rhea 27826, 27827; KEGG R01288; MetaNetX MNXR104382

23. Cystathionine b-lyase, EC 4.4.1.8
   L-Cystathionine + H2O → L-Homocysteine + Ammonium + Pyruvate  (cytosol)
   Genes: k141_101_30 or k141_77_30 or k141_82_332
   Rhea 13965, 13966; KEGG R01286; MetaNetX MNXR96469

24. O-succinylhomoserine lyase (L-cysteine), EC 2.5.1.48
   L-Cysteine + O-Succinyl-L-homoserine → L-Cystathionine + H+ + Succinate  (cytosol)
   Genes: k141_105_80 or k141_77_30
   Rhea 20397, 20398; KEGG R03260; MetaNetX MNXR104380

25. Homoserine O trans acetylase, EC 2.3.1.31
   Acetyl-CoA + L-Homoserine → O Acetyl L homoserine + Coenzyme A  (cytosol)
   Genes: k141_133_116 or k141_77_30
   Rhea 13701, 13702; KEGG R01776; MetaNetX MNXR100736

26. Homoserine O-succinyltransferase, EC 2.3.1.46
   L-Homoserine + Succinyl-CoA → Coenzyme A + O-Succinyl-L-homoserine  (cytosol)
   Genes: k141_133_116
   Rhea 22008, 22009; KEGG R01777; MetaNetX MNXR100741

27. O succinylhomoserine lyase  elimination   reversible, EC 2.5.1.48, 4.2.99.9
   H2O + O-Succinyl-L-homoserine → 2-Oxobutanoate + H+ + Ammonium + Succinate  (cytosol)
   Genes: k141_105_80 or k141_77_30
   KEGG R00999; MetaNetX MNXR104384

Genes: k141_128_46, k141_99_80, k141_77_30, k141_101_18, k141_105_80, k141_61_28, k141_101_30, k141_82_332, k141_61_11, k141_82_282, k141_119_10, k141_77_75, k141_133_116, k141_54_39, k141_77_58, k141_129_147, k141_61_36, k141_139_60, k141_85_91

Subsystem: Methionine Metabolism